S1SBMLmodel (MolecularBioinformatics/NAD-GSMM): Propanoate metabolism
Organism: Homo sapiens
5 reactions and 6 genes.

reaction | equation | compartment | EC | gene rule | PMID
ACCOALm ATP + Propanoate + CoA --> AMP + Diphosphate + Propanoyl-CoA | ATP + CoA + Propanoate → AMP + Propanoyl-CoA + Diphosphate | unknownCompartment2 | 6.2.1.1 | ACSS3 | -
PPCOACm ATP + Propanoyl-CoA + HCO3- --> ADP + Orthophosphate + (S)-Methylmalonyl-CoA | ATP + HCO3- + Propanoyl-CoA → ADP + H + (S)-Methylmalonyl-CoA + Orthophosphate | unknownCompartment2 | 6.4.1.3 | PCCA and PCCB | -
MMEm (R)-Methylmalonyl-CoA --> (S)-Methylmalonyl-CoA | (R)-Methylmalonyl-CoA ⇌ (S)-Methylmalonyl-CoA | unknownCompartment2 | 5.1.99.1 | MCEE | -
MMSAD1m (S)-Methylmalonatesemialdehyde + CoA + NAD+ --> Propanoyl-CoA + CO2 + NADH + H+ | 2-Methyl-3-oxopropanoate + CoA + NAD → CO2 + NADH + Propanoyl-CoA | unknownCompartment2 | 1.2.1.27 | ALDH6A1 | -
MMMm (R)-Methylmalonyl-CoA --> Succinyl-CoA | (R)-Methylmalonyl-CoA ⇌ Succinyl-CoA | unknownCompartment2 | 5.4.99.2 | MMUT | -